AGORA2 Escherichia coli B185: Purine catabolism
Organism: Escherichia coli B185
17 reactions and 22 genes.

1. 5aizc decarboxylase (5AIZCDC), EC 4.1.1.21
   5-amino-1-(5-phospho-D-ribosyl)imidazole-4-carboxylate + H+ → 5-amino-1-(5-phospho-D-ribosyl)imidazole + CO2  (cytosol)
   Genes: (ECDG_RS0122905 and ECDG_RS0122910) or ECDG_RS0122905 or ECDG_RS0122910

2. 5-Hydroxyisourate amidohydrolase (5HISAH)
   5-Hydroxyisourate + H2O ⇌ 5-Hydroxy-2-oxo-4-ureido-2,5-dihydro-1H-imidazole-5-carboxylate + H+  (cytosol)
   Genes: ECDG_RS18270 or WP_000126537.1

3. Adenosine Deaminase (ADA), EC 3.5.4.4
   Adenosine + H2O + H+ → Inosine + Ammonium  (cytosol)
   Genes: ECDG_RS15535 or WP_000567489.1

4. Purine-Nucleoside Phosphorylase (Inosine) (PUNP5), EC 2.4.2.1, 2.4.2.15
   Inosine + phosphate ⇌ Hypoxanthine + alpha-D-Ribose 1-phosphate  (cytosol)
   Genes: ECDG_RS01240 or WP_000224879.1

5. Purine-Nucleoside Phosphorylase (Deoxyinosine) (PUNP6), EC 2.4.2.1, 2.4.2.4
   Deoxyinosine + phosphate ⇌ 2-Deoxy-D-ribose 1-phosphate + Hypoxanthine  (cytosol)
   Genes: ECDG_RS01240 or WP_000224879.1

6. Purine-Nucleoside Phosphorylase (Deoxyadenosine) (PUNP2), EC 2.4.2.1
   2-deoxyadenosine + phosphate ⇌ 2-Deoxy-D-ribose 1-phosphate + Adenine  (cytosol)
   Genes: ECDG_RS01240 or WP_000224879.1

7. Purine-Nucleoside Phosphorylase (Deoxyguanosine) (PUNP4), EC 2.4.2.1, 2.4.2.4
   Deoxyguanosine + phosphate ⇌ 2-Deoxy-D-ribose 1-phosphate + Guanine  (cytosol)
   Genes: ECDG_RS01240 or WP_000224879.1

8. Guanine Deaminase (GUAD), EC 3.5.4.3
   Guanine + H2O + H+ → Ammonium + Xanthine  (cytosol)
   Genes: (ECDG_RS09595 or WP_001299798.1) or (ECDG_RS15535 or WP_000567489.1)

9. Xanthine phosphoribosyltransferase, reversible (XPPTr), EC 2.4.2.22, 2.4.2.8
   Diphosphate + Xanthosine 5-phosphate ⇌ 5-Phospho-alpha-D-ribose 1-diphosphate + Xanthine  (cytosol)
   Genes: ECDG_RS00470 or ECDG_RS22440 or WP_001291990.1

10. Xanthine:NAD+ Oxidoreductase (r0502), EC 1.17.1.4
   H2O + NAD+ + Xanthine → H+ + NADH + Urate  (cytosol)
   Genes: ECDG_RS22375 or (ECDG_RS09680 and ECDG_RS09670 and ECDG_RS09675)

11. Purine-Nucleoside Phosphorylase (Guanosine) (PUNP3), EC 2.4.2.1, 2.4.2.15
   Guanosine + phosphate ⇌ Guanine + alpha-D-Ribose 1-phosphate  (cytosol)
   Genes: ECDG_RS01240 or WP_000224879.1

12. Purine nucleoside:orthophosphate ribosyltransferase (PNSDOPRT)
   Nebularine + phosphate ⇌ Purine + alpha-D-Ribose 1-phosphate  (cytosol)
   Genes: WP_000224879.1

13. adenosine hydrolase (ADNUC), EC 3.2.2.8
   Adenosine + H2O → Adenine + D-ribose  (cytosol)
   Genes: ECDG_RS13025 or ECDG_RS01010

14. allantoinase (ALLTN), EC 3.5.2.5
   Allantoin + H2O → allantoate + H+  (cytosol)
   Genes: ECDG_RS21240

15. 5-Nucleotidase (IMP) (NTD11), EC 3.1.3.5, 3.1.3.99
   H2O + IMP → Inosine + phosphate  (cytosol)
   Genes: ECDG_RS21410

16. ureidoglycolate dehydrogenase (URDGLYCD), EC 1.1.1.154
   NAD+ + (-)-Ureidoglycolate → H+ + NADH + Oxalureate  (cytosol)
   Genes: ECDG_RS21215 or ECDG_RS21215

17. (S)-urdglyc[c]:nad[c]P+ oxidoreductase (URDGLYCR), EC 1.1.1.154
   NADP+ + (-)-Ureidoglycolate ⇌ H+ + NADPH + Oxalureate  (cytosol)
   Genes: ECDG_RS21215 or ECDG_RS21215